Path2Models BMID000000142781: One carbon pool by folate
Organism: Pseudanabaena sp. PCC 7367
19 reactions and 12 genes.
The model assigns no subsystems; reactions are grouped by the KEGG pathway of their KEGG reaction, so a group may be only a fragment of its pathway. Arrows are two-way because the pipeline did not curate directions.

1. 5,10-methylenetetrahydrofolate,NADPH:dUMP C-methyltransferase (MNXR16754_i), EC 2.1.1.148
   H(+) + (6R)-5,10-methylenetetrahydrofolate + dUMP + NADPH <=> dTMP + NADP(+) + (6S)-5,6,7,8-tetrahydrofolate  (intracellular)
   Genes: Pse7367_2950

2. 5-methyltetrahydrofolate:NADP+ oxidoreductase (MNXR3645_i), EC 1.5.1.20, 1.7.99.5
   H(+) + (6R)-5,10-methylenetetrahydrofolate + NADPH <=> 5-methyltetrahydrofolate(2-) + NADP(+)  (intracellular)
   Genes: Pse7367_2020

3. 5-Methyltetrahydrofolate:L-homocysteine S-methyltransferase (MNXR3495_i), EC 2.1.1.13, 2.1.1.14
   L-methionine zwitterion + (6S)-5,6,7,8-tetrahydrofolate <=> homocysteine zwitterion + 5-methyltetrahydrofolate(2-)  (intracellular)
   Genes: Pse7367_1002

4. 5-methyltetrahydrofolate:NAD+ oxidoreductase (MNXR3644_i), EC 1.5.1.20
   H(+) + NADH(2-) + (6R)-5,10-methylenetetrahydrofolate <=> 5-methyltetrahydrofolate(2-) + NAD(+)  (intracellular)
   Genes: Pse7367_2020

5. 5-methyltetrahydrofolate:ferredoxin oxidoreductase (MNXR8683_i), EC 1.5.7.1
   2 H(+) + 2 reduced ferredoxin + (6R)-5,10-methylenetetrahydrofolate <=> 2 oxidized ferredoxin + 5-methyltetrahydrofolate(2-)  (intracellular)
   Genes: Pse7367_2020

6. 5,10-methylenetetrahydrofolate:NAD+ oxidoreductase (MNXR3643_i), EC 1.5.1.15, 1.5.1.5
   (6R)-5,10-methylenetetrahydrofolate + NAD(+) <=> NADH(2-) + (6R)-5,10-methenyltetrahydrofolate  (intracellular)
   Genes: Pse7367_3486

7. R04326 (MNXR15637_i), EC 2.1.2.2
   H2O + N(1)-(5-phospho-D-ribosyl)glycinamide(1-) + (6R)-5,10-methenyltetrahydrofolate <=> 2 H(+) + N(2)-formyl-N(1)-(5-phospho-D-ribosyl)glycinamide(2-) + (6S)-5,6,7,8-tetrahydrofolate  (intracellular)
   Genes: Pse7367_0053

8. 10-Formyltetrahydrofolate:5'-phosphoribosylglycinamide formyltransferase (MNXR2551_i), EC 2.1.2.2
   H(+) + N(2)-formyl-N(1)-(5-phospho-D-ribosyl)glycinamide(2-) + (6S)-5,6,7,8-tetrahydrofolate <=> 10-formyltetrahydrofolate(2-) + N(1)-(5-phospho-D-ribosyl)glycinamide(1-)  (intracellular)
   Genes: Pse7367_0053 or Pse7367_1019

9. 10-Formyltetrahydrofolate:5'-phosphoribosyl-5-amino-4-imidazolecarboxamide formyltransferase (MNXR588_i), EC 2.1.2.3
   10-formyltetrahydrofolate(2-) + 5-amino-1-(5-phospho-D-ribosyl)imidazole-4-carboxamide(2-) <=> 5-formamido-1-(5-phospho-D-ribosyl)imidazole-4-carboxamide(2-) + (6S)-5,6,7,8-tetrahydrofolate  (intracellular)
   Genes: Pse7367_1019 or Pse7367_0053

10. 5,10-Methylenetetrahydrofolate:glycine hydroxymethyltransferase (MNXR2619_i), EC 2.1.2.1
   (6R)-5,10-methylenetetrahydrofolate + H2O + glycine <=> L-serine + (6S)-5,6,7,8-tetrahydrofolate  (intracellular)
   Genes: Pse7367_0860 or Pse7367_2157

11. S-aminomethyldihydrolipoylprotein:(6S)-tetrahydrofolate aminomethyltransferase (ammonia-forming) (MNXR55550_i), EC 2.1.2.10
   NH4(+) + dihydrolipoylprotein + (6R)-5,10-methylenetetrahydrofolate <=> (6S)-5,6,7,8-tetrahydrofolate + S(8)-aminomethyldihydrolipoylprotein  (intracellular)
   Genes: Pse7367_2157 or Pse7367_0860

12. 10-Formyltetrahydrofolate amidohydrolase (MNXR2317_i), EC 3.5.1.10
   H2O + 10-formyltetrahydrofolate(2-) <=> H(+) + formate + (6S)-5,6,7,8-tetrahydrofolate  (intracellular)
   Genes: Pse7367_2019

13. Formate:tetrahydrofolate ligase (ADP-forming) (MNXR2319_i), EC 3.5.4.9, 6.3.4.3
   ATP + formate + (6S)-5,6,7,8-tetrahydrofolate <=> 10-formyltetrahydrofolate(2-) + ADP + phosphate  (intracellular)
   Genes: Pse7367_0053 or Pse7367_1019

14. 5,10-Methenyltetrahydrofolate 5-hydrolase (decyclizing) (MNXR3641_i), EC 3.5.4.9, 6.3.4.3
   H2O + (6R)-5,10-methenyltetrahydrofolate <=> H(+) + 10-formyltetrahydrofolate(2-)  (intracellular)
   Genes: Pse7367_3486

15. 10-Formyltetrahydrofolate:L-methionyl-tRNA N-formyltransferase (MNXR55425_i), EC 2.1.2.9
   (6S)-5,6,7,8-tetrahydrofolate + N-formylmethionyl-tRNA(fMet) <=> 10-formyltetrahydrofolate(2-) + Met-tRNA(Met)  (intracellular)
   Genes: Pse7367_1394 or Pse7367_2710

16. 5,10-Methylenetetrahydrofolate:D-alanine 2-hydroxymethyltransferase (MNXR14750_i), EC 2.1.2.7
   D-alanine zwitterion + (6R)-5,10-methylenetetrahydrofolate + H2O <=> 2-methylserine zwitterion + (6S)-5,6,7,8-tetrahydrofolate  (intracellular)
   Genes: Pse7367_0860 or Pse7367_2157

17. 5,10-methylenetetrahydrofolate:NADP+ oxidoreductase (MNXR3642_i), EC 1.5.1.5
   (6R)-5,10-methylenetetrahydrofolate + NADP(+) <=> (6R)-5,10-methenyltetrahydrofolate + NADPH  (intracellular)
   Genes: Pse7367_3486

18. 5-Formyltetrahydrofolate cyclo-ligase (ADP-forming) (MNXR55443_i), EC 6.3.3.2
   H(+) + ATP + 5-Formyltetrahydrofolate <=> H(+) + (6R)-5,10-methenyltetrahydrofolate + ADP + phosphate  (intracellular)
   Genes: Pse7367_0763

19. S-Aminomethyldihydrolipoylprotein:(6S)-tetrahydrofolate aminomethyltransferase (ammonia-forming) (MNXR55428_i), EC 2.1.2.10
   H2O + (6R)-5,10-methenyltetrahydrofolate <=> H(+) + 5-Formyltetrahydrofolate  (intracellular)
   Genes: Pse7367_2157